EMBL GEMs Succinivibrio dextrinosolvens DSM 3072: Transport, Outer Membrane
Organism: Succinivibrio dextrinosolvens DSM 3072
23 reactions and 9 genes.
The model file names no subsystems; reactions are grouped by the subsystem or pathway that their identifiers have in BiGG, VMH, KEGG or MetaCyc, so a group may be only a fragment of its pathway.

reaction | equation | compartment | EC | gene rule | PMID
1,4-alpha-D-glucan transport via diffusion (extracellular to periplasm) irreversible | 1,4-alpha-D-glucan [extracellular space] → 1,4-alpha-D-glucan [periplasm] | several | 2.4.1.161 | WP_078928711.1 | -
Ketogluconate transport via diffusion  extracellular to periplasm | 2-Dehydro-D-gluconate [extracellular space] ⇌ 2-Dehydro-D-gluconate [periplasm] | several | - | - | -
Adenosine transport via diffusion (extracellular to periplasm) | Adenosine [extracellular space] ⇌ Adenosine [periplasm] | several | - | - | -
Chloramphenicol transport via TolC system | Chloramphenicol [periplasm] + H+ [periplasm] → H+ [cytosol] + Chloramphenicol [extracellular space] | several | - | WP_078927717.1 and WP_078927718.1 and WP_078928858.1 | -
Doxorubicin transport via TolC system | Doxorubicin [periplasm] + H+ [periplasm] → H+ [cytosol] + Doxorubicin [extracellular space] | several | - | WP_078927717.1 and WP_078927718.1 and WP_078928858.1 | -
Fe-enterobactin transport via ton system (extracellular) | Fe-enterobactin [extracellular space] + H+ [periplasm] → H+ [cytosol] + Fe-enterobactin [periplasm] | several | - | - | -
Fusidic acid transport via TolC system | Fusidic acid [periplasm] + H+ [periplasm] → H+ [cytosol] + Fusidic acid [extracellular space] | several | - | WP_078927717.1 and WP_078927718.1 and WP_078928858.1 | -
Guanine transport via diffusion (extracellular to periplasm) | Guanine [extracellular space] ⇌ Guanine [periplasm] | several | - | WP_078928877.1 | -
4-hydroxyphenylacetate transport via diffusion (extracellular to periplasm) | 4-Hydroxyphenylacetate [extracellular space] ⇌ 4-Hydroxyphenylacetate [periplasm] | several | - | WP_078928874.1 or WP_078929469.1 or WP_078929517.1 or WP_078929643.1 | -
Inosine transport via diffusion (extracellular to periplasm) | Inosine [extracellular space] ⇌ Inosine [periplasm] | several | - | - | -
Maltohexaose transport via diffusion (extracellular to periplasm) irreversible | Maltohexaose [extracellular space] → Maltohexaose [periplasm] | several | - | WP_078928711.1 | -
MaltopentaoseMaltotriose transport via diffusion (extracellular to periplasm) irreversible | Maltopentaose [extracellular space] → Maltopentaose [periplasm] | several | - | WP_078928711.1 | -
MaltoseMaltotriose transport via diffusion (extracellular to periplasm) irreversible | Maltose [extracellular space] → Maltose [periplasm] | several | - | WP_078928711.1 | -
Maltotriose transport via diffusion (extracellular to periplasm) irreversible | Maltotriose [extracellular space] → Maltotriose [periplasm] | several | - | WP_078928711.1 | -
MaltotetraoseMaltotriose transport via diffusion (extracellular to periplasm) irreversible | Maltotetraose [extracellular space] → Maltotetraose [periplasm] | several | - | WP_078928711.1 | -
Minocycline transport via TolC system | H+ [periplasm] + Minocycline [periplasm] → H+ [cytosol] + Minocycline [extracellular space] | several | - | WP_078927717.1 and WP_078927718.1 and WP_078928858.1 | -
Nitrogen exchange, diffusion (extra-organism to periplasm) | Nitrogen [extracellular space] ⇌ Nitrogen [periplasm] | several | - | WP_078928877.1 | -
Toluene  outer membrane porin transport | Toluene [extracellular space] ⇌ Toluene [periplasm] | several | - | WP_078928877.1 | -
Tetracycline transport via TolC system | H+ [periplasm] + Tetracycline [periplasm] → H+ [cytosol] + Tetracycline [extracellular space] | several | - | WP_078927717.1 and WP_078927718.1 and WP_078928858.1 | -
Novobiocin transport via diffusion (extracellular to periplasm) | Novobiocin [extracellular space] ⇌ Novobiocin [periplasm] | several | - | none (spontaneous) | -
Novobiocin transport via TolC system | H+ [periplasm] + Novobiocin [periplasm] → H+ [cytosol] + Novobiocin [extracellular space] | several | - | WP_078927717.1 and WP_078927718.1 and WP_078928858.1 | -
Rifampin transport via diffusion (extracellular to periplasm) | Rifampin [extracellular space] ⇌ Rifampin [periplasm] | several | - | none (spontaneous) | -
Rifampin transport via TolC system | H+ [periplasm] + Rifampin [periplasm] → H+ [cytosol] + Rifampin [extracellular space] | several | - | WP_078927717.1 and WP_078927718.1 and WP_078928858.1 | -

Genes: WP_078928711.1, WP_078927717.1, WP_078927718.1, WP_078928858.1, WP_078928877.1, WP_078928874.1, WP_078929469.1, WP_078929517.1, WP_078929643.1